L-idonate degradation in Microbacterium testaceum StLB037
Subsystem of KBase model GCF_000202635.1, a genome-scale metabolic model of Microbacterium testaceum StLB037. It holds 3 reactions and 3 genes.
The model file names no subsystems; reactions are grouped by the subsystem or pathway that their identifiers have in BiGG, VMH, KEGG or MetaCyc, so a group may be only a fragment of its pathway.

reaction | equation | compartment | EC | gene rule | PMID
D-Gluconate:NADP+ 5-oxidoreductase | NADP + GLCN <=> NADPH + H+ + 5-Dehydrogluconate | cytosol | 1.1.1.69 | MTES_RS14650 | -
L-Idonate:NADP oxidoreductase | NADP + L-Idonate <=> NADPH + H+ + 5-Dehydrogluconate | cytosol | 1.1.1.128, 1.1.1.264 | MTES_RS14655 and MTES_RS05815 | -
L-Idonate:NAD oxidoreductase | NAD + L-Idonate <=> NADH + H+ + 5-Dehydrogluconate | cytosol | 1.1.1.264, 1.1.1.366 | MTES_RS14655 and MTES_RS05815 | -

Genes: MTES_RS14650, MTES_RS14655, MTES_RS05815